One subsystem of filtered-Reactions.tbl (DriesClose/Validation-PaRMMoSaHN), a genome-scale metabolic model of an organism or community that the file does not name: 3 reactions and 4 genes.

reaction | equation | compartment | EC | gene rule | PMID
3-oxoadipate:NAD+ oxidoreductase | H+ + NADH + Maleylacetate → NAD + 3-Oxoadipate | cytosol | 1.3.1.32 | HFBJIN_04055 or HFBJIN_11770 or HFBJIN_13430 or HFBJIN_25270 | -
3-oxoadipate:NADP+ oxidoreductase | H+ + NADPH + Maleylacetate → NADP + 3-Oxoadipate | cytosol | 1.3.1.32 | HFBJIN_04055 or HFBJIN_11770 or HFBJIN_13430 or HFBJIN_25270 | -
maleylacetate reductase | H+ + NADH + 5-Methylmaleylacetate → NAD + 2-Methyl-3-oxoadipate | cytosol | 1.3.1.32 | HFBJIN_04055 or HFBJIN_11770 or HFBJIN_13430 or HFBJIN_25270 | -

Subsystem: 4-aminophenol degradation